Biosynthesis of cofactors - Streptococcus orisratti subsp. futianensis FT1-55
KEGG pathway sori01240
Organism: Streptococcus orisratti subsp. futianensis FT1-55
Derived from the reference map by orthology, which does not show that the pathway is active here.
Only part of this genome's gene assignments is listed here.
Class: Pathway map

Reactions
* L-Glutamate => L-Glutamyl-tRNA(Glu). tRNA(Glu) + L-Glutamate + ATP <=> L-Glutamyl-tRNA(Glu) + Diphosphate + AMP (R05578, EC 6.1.1.24). Catalysed by nondiscriminating glutamyl-tRNA synthetase: gltX (ACOX92_07900).
* Malonyl-[acp] methyl ester => 3-Ketoglutaryl-[acp] methyl ester. Malonyl-[acp] methyl ester + Malonyl-[acyl-carrier protein] <=> 3-Ketoglutaryl-[acp] methyl ester + CO2 + Acyl-carrier protein (R10115, EC 2.3.1.179). Catalysed by 3-oxoacyl-[acyl-carrier-protein] synthase II: fabF (ACOX92_08830).
* Glutaryl-[acp] methyl ester => 3-Ketopimeloyl-[acp] methyl ester. Glutaryl-[acp] methyl ester + Malonyl-[acyl-carrier protein] <=> 3-Ketopimeloyl-[acp] methyl ester + CO2 + Acyl-carrier protein (R10119, EC 2.3.1.179). Catalysed by 3-oxoacyl-[acyl-carrier-protein] synthase II: fabF.
* Deamino-NAD+ => NAD+. ATP + Deamino-NAD+ + Ammonia <=> AMP + Diphosphate + NAD+ (R00189, EC 6.3.1.5). Catalysed by NAD+ synthase: nadE (ACOX92_05565).
* 6-(Hydroxymethyl)-7,8-dihydropterin => Dihydropteroate. 6-(Hydroxymethyl)-7,8-dihydropterin + 4-Aminobenzoate <=> Dihydropteroate + H2O (R03066, EC 2.5.1.15). Catalysed by dihydropteroate synthase: folP (ACOX92_00055).
* 6-Hydroxymethyl-7,8-dihydropterin diphosphate => Dihydropteroate. 6-Hydroxymethyl-7,8-dihydropterin diphosphate + 4-Aminobenzoate <=> Diphosphate + Dihydropteroate (R03067, EC 2.5.1.15). Catalysed by dihydropteroate synthase: folP.
* Orotate + 5-Phospho-alpha-D-ribose 1-diphosphate => Orotidine 5'-phosphate. Orotidine 5'-phosphate + Diphosphate <=> Orotate + 5-Phospho-alpha-D-ribose 1-diphosphate (R01870, EC 2.4.2.10). Catalysed by orotate phosphoribosyltransferase: pyrE (ACOX92_11640).
* D-Ribose 5-phosphate + D-Glyceraldehyde 3-phosphate + L-Glutamine => Pyridoxal phosphate. D-Ribose 5-phosphate + D-Glyceraldehyde 3-phosphate + L-Glutamine <=> Pyridoxal phosphate + L-Glutamate + 3 H2O + Orthophosphate (R10089, EC 4.3.3.6). Catalysed by pyridoxal 5'-phosphate synthase pdxS subunit: pdxS (ACOX92_09745).
* Enzyme N6-(dihydrolipoyl)lysine <=> Enzyme N6-(lipoyl)lysine. Enzyme N6-(dihydrolipoyl)lysine + NAD+ <=> Enzyme N6-(lipoyl)lysine + NADH + H+ (R07618, EC 1.8.1.4). Catalysed by dihydrolipoyl dehydrogenase: lpdA (ACOX92_10790).
* L-Methionine => S-Adenosyl-L-methionine. Orthophosphate + Diphosphate + S-Adenosyl-L-methionine <=> ATP + L-Methionine + H2O (R00177, EC 2.5.1.6). Catalysed by S-adenosylmethionine synthetase: metK (ACOX92_07225).
